One subsystem of Methylococcus_capsulatus_Bath-GEM_v1.0 (mishakula-group/Dechloromonas_agitata_GSM), a genome-scale metabolic model of Methylococcus capsulatus str. Bath: 4 reactions and 9 genes.
The model file names no subsystems; reactions are grouped by the subsystem or pathway that their identifiers have in BiGG, VMH, KEGG or MetaCyc, so a group may be only a fragment of its pathway.

- acetyl-CoA(4-) + ATP + bicarbonate -> ADP + H(+) + malonyl-CoA(5-) + phosphate in the cytosol. Acetyl-CoA carboxylase (EC 6.4.1.2), encoded by accB [MCA1045] or accC [MCA1046] or MCA_RS08870 [MCA1804] or accD [MCA2493].
- holo-[acyl-carrier protein] + malonyl-CoA(5-) <-> CoA + carboxyacetyl-[acyl-carrier protein] in the cytosol. Malonyl-CoA-ACP transacylase (EC 2.3.1.-, 2.3.1.0, 2.3.1.39), encoded by fabD [MCA2002].
- acetyl-[acyl-carrier protein] + H(+) + carboxyacetyl-[acyl-carrier protein] <-> holo-[acyl-carrier protein] + acetoacetyl-[acyl-carrier protein] + CO(2) in the cytosol. Beta-ketoacyl-ACP synthase (EC 2.3.1.-, 2.3.1.179, 2.3.1.180), encoded by MCA_RS09800 [MCA2003] or MCA_RS04540 [MCA0924] or fabB [MCA2879] or fabF [MCA1999].
- holo-[acyl-carrier protein] + acetyl-CoA(4-) <-> acetyl-[acyl-carrier protein] + CoA in the cytosol. Acetyl-CoA ACP transacylase (EC 2.3.1.-, 2.3.1.179, 2.3.1.180), encoded by MCA_RS09800 [MCA2003].

Subsystem: Membrane Lipid Metabolism